blankName (saracardoso/Metabolic_Models): Vitamin B6 metabolism
Organism: Homo sapiens
11 reactions and 8 genes.

reaction | equation | compartment | EC | gene rule | PMID
MAR04064 | H2O + pyridoxal-phosphate -> Pi + pyridoxal | cytosol | 3.1.3.74 | SH3BP1 or ENSG00000100101 or PHOSPHO2 or KLHL23 or PDXP | 1322411, 14522954
MAR04065 | ATP + pyridoxal -> ADP + H+ + pyridoxal-phosphate | cytosol | 2.7.1.35 | PDXK | 6088736
MAR04071 | H2O2 + pyridoxal -> O2 + pyridoxine | cytosol | 1.1.3.12, 1.4.3.5 | PNPO | 6088736, 9601034 Closed in the default model.
MAR04066 | ATP + pyridoxine -> ADP + H+ + pyridoxine-phosphate | cytosol | 2.7.1.35 | PDXK | 6088736
MAR04067 | O2 + pyridoxine-phosphate -> H2O2 + pyridoxal-phosphate | cytosol | 1.4.3.5 | PNPO | 6088736, 9601034 Closed in the default model.
MAR08725 | H2O + pyridoxine-phosphate -> Pi + pyridoxine | cytosol | 3.1.3.74 | PHOSPHO2 or PDXP | -
MAR08102 | H2O + O2 + pyridoxal -> 4-pyridoxate + H2O2 | cytosol | 1.2.3.1 | AOX1 | -
MAR04068 | ATP + pyridoxamine -> ADP + H+ + pyridoxamine-phosphate | cytosol | 2.7.1.35 | PDXK | 6088736
MAR04069 | H2O + O2 + pyridoxamine-phosphate -> H+ + H2O2 + NH3 + pyridoxal-phosphate | cytosol | 1.4.3.5 | PNPO | 6088736, 9601034
MAR08724 | H2O + pyridoxamine-phosphate -> Pi + pyridoxamine | cytosol | 3.1.3.74 | PHOSPHO2 or PDXP | -
MAR04070 | H2O + O2 + pyridoxamine -> H+ + H2O2 + NH3 + pyridoxal | cytosol | 1.4.3.5 | PNPO | 6088736, 9601034 Closed in the default model.